One subsystem of Generated by homology with MetaCyc database (JunGeng/Microbiota-D3), a genome-scale metabolic model of Bacteroides ovatus: 3 reactions and 3 genes.

reaction | equation | compartment | EC | gene rule | PMID
NADP-dependent methylene tetrahydrofolate dehydrogenase;NADP+-dependent methylenetetrahydrofolate dehydrogenase;NADP-dependent methylenetetrahydrofolate dehydrogenase;5,10-methylenetetrahydrofolate:NADP+ oxidoreductase | (-)CH2H4folate + NADP+ <=> 5-10-METHENYL-THF-GLU-N + NADPH | system | 1.5.1.5 | folD | -
methenyl tetrahydrofolate cyclohydrolase;methenyltetrahydrofolate cyclohydrolase;5,10-methenyltetrahydrofolate 5-hydrolase (decyclizing);5,10-methenyl-tetrahydropteroyl-[gamma-Glu] 5-hydrolase (decyclizing) | 5-10-METHENYL-THF-GLU-N + H2O <=> FORMYL-THF-GLU-N + H+ | system | 3.5.4.9 | Bovatus_RS13360 or folD | -
10-formyltetrahydrofolate hydrolase;formyltetrahydrofolate deformylase | FORMYL-THF-GLU-N + H2O => formate + H+ + H4PteGlun | system | 3.5.1.10 | purU | -

Genes: purU, folD, Bovatus_RS13360

Subsystem: formaldehyde oxidation VII (THF pathway)